bin15_SPAdes_re-assembly_contigs.fa_assembly.RAST.mdl (vicru93/Community-scale-metabolic-modelling-in-AD): Alanine, aspartate and glutamate metabolism
Organism: an organism or community that the file does not name
12 reactions and 43 genes.
The model file names no subsystems; reactions are grouped by the subsystem or pathway that their identifiers have in BiGG, VMH, KEGG or MetaCyc, so a group may be only a fragment of its pathway.

reaction | equation | compartment | EC | gene rule | PMID
Carbon-dioxide:ammonia ligase (ADP-forming,carbamate-phosphorylating) | H2O + 2 ATP + CO2 + NH3 -> 2 ADP + Phosphate + 3 H+ + Carbamoylphosphate | cytosol | 6.3.4.16 | bin15_SPAdes_re-assembly_contigs.fa_assembly.RAST.CDS.627_mRNA and bin15_SPAdes_re-assembly_contigs.fa_assembly.RAST.CDS.627 | -
L-Citrulline:L-aspartate ligase (AMP-forming) | ATP + L-Aspartate + Citrulline -> PPi + AMP + 2 H+ + L-Argininosuccinate | cytosol | 6.3.4.5 | bin15_SPAdes_re-assembly_contigs.fa_assembly.RAST.CDS.2282_mRNA and bin15_SPAdes_re-assembly_contigs.fa_assembly.RAST.CDS.2282 | -
2-(Nomega-L-arginino)succinate arginine-lyase (fumarate-forming) | L-Argininosuccinate <-> L-Arginine + Fumarate | cytosol | 4.3.2.1 | bin15_SPAdes_re-assembly_contigs.fa_assembly.RAST.CDS.2283 and bin15_SPAdes_re-assembly_contigs.fa_assembly.RAST.CDS.2283_mRNA | -
L-Alanine:NAD+ oxidoreductase (deaminating) | NADH + NH3 + Pyruvate + H+ -> H2O + NAD + L-Alanine | cytosol | 1.4.1.1 | - | -
L-aspartate:L-glutamine amido-ligase (AMP-forming) | H2O + ATP + L-Aspartate + L-Glutamine -> PPi + AMP + L-Glutamate + 2 H+ + L-Asparagine | cytosol | 6.3.5.4 | bin15_SPAdes_re-assembly_contigs.fa_assembly.RAST.CDS.2535_mRNA and bin15_SPAdes_re-assembly_contigs.fa_assembly.RAST.CDS.1918_mRNA and bin15_SPAdes_re-assembly_contigs.fa_assembly.RAST.CDS.2658_mRNA and bin15_SPAdes_re-assembly_contigs.fa_assembly.RAST.CDS.2535 and bin15_SPAdes_re-assembly_contigs.fa_assembly.RAST.CDS.1918 and bin15_SPAdes_re-assembly_contigs.fa_assembly.RAST.CDS.2658 | -
L-glutamine:D-fructose-6-phosphate isomerase (deaminating) | L-Glutamine + D-fructose-6-phosphate <-> L-Glutamate + D-Glucosamine phosphate | cytosol | 2.6.1.16 | bin15_SPAdes_re-assembly_contigs.fa_assembly.RAST.CDS.2386_mRNA and bin15_SPAdes_re-assembly_contigs.fa_assembly.RAST.CDS.2386 | -
L-Glutamate:ammonia ligase (ADP-forming) | ATP + NH3 + L-Glutamate -> ADP + Phosphate + L-Glutamine + H+ | cytosol | 6.3.1.2 | (bin15_SPAdes_re-assembly_contigs.fa_assembly.RAST.CDS.1750_mRNA and bin15_SPAdes_re-assembly_contigs.fa_assembly.RAST.CDS.1750) or (bin15_SPAdes_re-assembly_contigs.fa_assembly.RAST.CDS.1296 and bin15_SPAdes_re-assembly_contigs.fa_assembly.RAST.CDS.1716_mRNA and bin15_SPAdes_re-assembly_contigs.fa_assembly.RAST.CDS.1296_mRNA and bin15_SPAdes_re-assembly_contigs.fa_assembly.RAST.CDS.1716) | -
L-Glutamine amidohydrolase | H2O + L-Glutamine -> NH3 + L-Glutamate | cytosol | 3.5.1.38, 3.5.1.2, 6.3.5.4, 6.3.5.5 | bin15_SPAdes_re-assembly_contigs.fa_assembly.RAST.CDS.2429 and bin15_SPAdes_re-assembly_contigs.fa_assembly.RAST.CDS.1055_mRNA and bin15_SPAdes_re-assembly_contigs.fa_assembly.RAST.CDS.2428 and bin15_SPAdes_re-assembly_contigs.fa_assembly.RAST.CDS.2428_mRNA and bin15_SPAdes_re-assembly_contigs.fa_assembly.RAST.CDS.117 and bin15_SPAdes_re-assembly_contigs.fa_assembly.RAST.CDS.1055 and bin15_SPAdes_re-assembly_contigs.fa_assembly.RAST.CDS.2429_mRNA | -
L-Glutamate:NADP+ oxidoreductase (deaminating) | H2O + NADP + L-Glutamate <-> NADPH + NH3 + 2-Oxoglutarate + H+ | cytosol | 1.4.1.3, 1.4.1.4 | (bin15_SPAdes_re-assembly_contigs.fa_assembly.RAST.CDS.439_mRNA and bin15_SPAdes_re-assembly_contigs.fa_assembly.RAST.CDS.439) or (bin15_SPAdes_re-assembly_contigs.fa_assembly.RAST.CDS.113 and bin15_SPAdes_re-assembly_contigs.fa_assembly.RAST.CDS.113_mRNA) or (bin15_SPAdes_re-assembly_contigs.fa_assembly.RAST.CDS.1490_mRNA and bin15_SPAdes_re-assembly_contigs.fa_assembly.RAST.CDS.112_mRNA and bin15_SPAdes_re-assembly_contigs.fa_assembly.RAST.CDS.1490 and bin15_SPAdes_re-assembly_contigs.fa_assembly.RAST.CDS.1298_mRNA and bin15_SPAdes_re-assembly_contigs.fa_assembly.RAST.CDS.112 and bin15_SPAdes_re-assembly_contigs.fa_assembly.RAST.CDS.1298) | -
L-Aspartate:2-oxoglutarate aminotransferase | 2-Oxoglutarate + L-Aspartate <-> L-Glutamate + Oxaloacetate | cytosol | 2.6.1.1 | (bin15_SPAdes_re-assembly_contigs.fa_assembly.RAST.CDS.390_mRNA and bin15_SPAdes_re-assembly_contigs.fa_assembly.RAST.CDS.126 and bin15_SPAdes_re-assembly_contigs.fa_assembly.RAST.CDS.914 and bin15_SPAdes_re-assembly_contigs.fa_assembly.RAST.CDS.641 and bin15_SPAdes_re-assembly_contigs.fa_assembly.RAST.CDS.390 and bin15_SPAdes_re-assembly_contigs.fa_assembly.RAST.CDS.126_mRNA) or bin15_SPAdes_re-assembly_contigs.fa_assembly.RAST.CDS.914 | -
L-Glutamate:NADP+ oxidoreductase (transaminating) | NADP + 2 L-Glutamate <-> NADPH + 2-Oxoglutarate + L-Glutamine + H+ | cytosol | 1.4.1.13 | bin15_SPAdes_re-assembly_contigs.fa_assembly.RAST.CDS.113 and bin15_SPAdes_re-assembly_contigs.fa_assembly.RAST.CDS.1298_mRNA and bin15_SPAdes_re-assembly_contigs.fa_assembly.RAST.CDS.1490_mRNA and bin15_SPAdes_re-assembly_contigs.fa_assembly.RAST.CDS.112_mRNA and bin15_SPAdes_re-assembly_contigs.fa_assembly.RAST.CDS.1490 and bin15_SPAdes_re-assembly_contigs.fa_assembly.RAST.CDS.113_mRNA and bin15_SPAdes_re-assembly_contigs.fa_assembly.RAST.CDS.112 and bin15_SPAdes_re-assembly_contigs.fa_assembly.RAST.CDS.1298 | -
(S)-1-pyrroline-5-carboxylate:NAD+ oxidoreductase | NADH + L-Glutamate + H+ -> 2 H2O + NAD + 1-Pyrroline-5-carboxylate | cytosol | 1.5.1.12 | - | -

Genes: bin15_SPAdes_re-assembly_contigs.fa_assembly.RAST.CDS.2535_mRNA, bin15_SPAdes_re-assembly_contigs.fa_assembly.RAST.CDS.1918_mRNA, bin15_SPAdes_re-assembly_contigs.fa_assembly.RAST.CDS.2658_mRNA, bin15_SPAdes_re-assembly_contigs.fa_assembly.RAST.CDS.2535, bin15_SPAdes_re-assembly_contigs.fa_assembly.RAST.CDS.1918, bin15_SPAdes_re-assembly_contigs.fa_assembly.RAST.CDS.2658, bin15_SPAdes_re-assembly_contigs.fa_assembly.RAST.CDS.2283, bin15_SPAdes_re-assembly_contigs.fa_assembly.RAST.CDS.2283_mRNA, bin15_SPAdes_re-assembly_contigs.fa_assembly.RAST.CDS.2386_mRNA, bin15_SPAdes_re-assembly_contigs.fa_assembly.RAST.CDS.2386, bin15_SPAdes_re-assembly_contigs.fa_assembly.RAST.CDS.1750_mRNA, bin15_SPAdes_re-assembly_contigs.fa_assembly.RAST.CDS.1750, bin15_SPAdes_re-assembly_contigs.fa_assembly.RAST.CDS.1296, bin15_SPAdes_re-assembly_contigs.fa_assembly.RAST.CDS.1716_mRNA, bin15_SPAdes_re-assembly_contigs.fa_assembly.RAST.CDS.1296_mRNA, bin15_SPAdes_re-assembly_contigs.fa_assembly.RAST.CDS.1716, bin15_SPAdes_re-assembly_contigs.fa_assembly.RAST.CDS.627_mRNA, bin15_SPAdes_re-assembly_contigs.fa_assembly.RAST.CDS.627, bin15_SPAdes_re-assembly_contigs.fa_assembly.RAST.CDS.2429, bin15_SPAdes_re-assembly_contigs.fa_assembly.RAST.CDS.1055_mRNA, bin15_SPAdes_re-assembly_contigs.fa_assembly.RAST.CDS.2428, bin15_SPAdes_re-assembly_contigs.fa_assembly.RAST.CDS.2428_mRNA, bin15_SPAdes_re-assembly_contigs.fa_assembly.RAST.CDS.117, bin15_SPAdes_re-assembly_contigs.fa_assembly.RAST.CDS.1055, bin15_SPAdes_re-assembly_contigs.fa_assembly.RAST.CDS.2429_mRNA, bin15_SPAdes_re-assembly_contigs.fa_assembly.RAST.CDS.439_mRNA, bin15_SPAdes_re-assembly_contigs.fa_assembly.RAST.CDS.439, bin15_SPAdes_re-assembly_contigs.fa_assembly.RAST.CDS.113, bin15_SPAdes_re-assembly_contigs.fa_assembly.RAST.CDS.113_mRNA, bin15_SPAdes_re-assembly_contigs.fa_assembly.RAST.CDS.1490_mRNA, bin15_SPAdes_re-assembly_contigs.fa_assembly.RAST.CDS.112_mRNA, bin15_SPAdes_re-assembly_contigs.fa_assembly.RAST.CDS.1490, bin15_SPAdes_re-assembly_contigs.fa_assembly.RAST.CDS.1298_mRNA, bin15_SPAdes_re-assembly_contigs.fa_assembly.RAST.CDS.112, bin15_SPAdes_re-assembly_contigs.fa_assembly.RAST.CDS.1298, bin15_SPAdes_re-assembly_contigs.fa_assembly.RAST.CDS.390_mRNA, bin15_SPAdes_re-assembly_contigs.fa_assembly.RAST.CDS.126, bin15_SPAdes_re-assembly_contigs.fa_assembly.RAST.CDS.914, bin15_SPAdes_re-assembly_contigs.fa_assembly.RAST.CDS.641, bin15_SPAdes_re-assembly_contigs.fa_assembly.RAST.CDS.390, bin15_SPAdes_re-assembly_contigs.fa_assembly.RAST.CDS.126_mRNA, bin15_SPAdes_re-assembly_contigs.fa_assembly.RAST.CDS.2282_mRNA, bin15_SPAdes_re-assembly_contigs.fa_assembly.RAST.CDS.2282